One subsystem of SRR9274793.asm1 (Gibbons-Lab/2021_microbiome_course_data), a genome-scale metabolic model of an organism or community that the file does not name: 4 reactions and 1 gene.
The model file names no subsystems; reactions are grouped by the subsystem or pathway that their identifiers have in BiGG, VMH, KEGG or MetaCyc, so a group may be only a fragment of its pathway.

1. Hydroxymethylglutaryl CoA reductase, EC 1.1.1.34
   Coenzyme A + R Mevalonate + 2 Nicotinamide adenine dinucleotide phosphate <-> 2 H+ + Hydroxymethylglutaryl CoA + 2 Nicotinamide adenine dinucleotide phosphate - reduced  (cytosol)

2. Mevalonate kinase  atp, EC 2.7.1.36
   ATP + R Mevalonate -> R 5 Phosphomevalonate + ADP + H+  (cytosol)
   Genes: k141_58_52

3. Phosphomevalonate kinase, EC 2.7.4.2
   R 5 Phosphomevalonate + ATP -> R 5 Diphosphomevalonate + ADP  (cytosol)

4. Diphosphomevalonate decarboxylase, EC 4.1.1.33
   R 5 Diphosphomevalonate + ATP -> ADP + CO2 + Isopentenyl diphosphate + Phosphate  (cytosol)

Subsystem: Sterol Biosynthesis